Pathway: Glycerolipid metabolism - Corynebacterium pseudotuberculosis 1/06-A
KEGG pathway cod00561
Organism: Corynebacterium pseudotuberculosis 1/06-A (Prokaryotes > Bacteria > Actinomycetota > Corynebacterium)
Genes are placed on KEGG's reference pathway by orthology. The organism may not use every step.
Class: Metabolism > Lipid metabolism

## Reactions
1-Acyl-sn-glycerol 3-phosphate => Phosphatidate. Phosphatidate + CoA <=> 1-Acyl-sn-glycerol 3-phosphate + Acyl-CoA (R02241, EC 2.3.1.51). Catalysed by 1-acyl-sn-glycerol-3-phosphate acyltransferase: plsC (Cp106_1397).
1,2-Diacyl-sn-glycerol => Triacylglycerol. Triacylglycerol + CoA <=> 1,2-Diacyl-sn-glycerol + Acyl-CoA (R02251, EC 2.3.1.20). Catalysed by diacylglycerol O-acyltransferase / trehalose O-mycolyltransferase / mycolyltransferase Ag85: cmtB (Cp106_1914).
sn-Glycerol 3-phosphate => Glycerol. sn-Glycerol 3-phosphate + H2O <=> Glycerol + Orthophosphate (R00841, EC 3.1.3.21). Catalysed by glycerol-1-phosphatase: nagD (Cp106_0946).
Glycerol => sn-Glycerol 3-phosphate. ATP + Glycerol <=> ADP + sn-Glycerol 3-phosphate (R00847, EC 2.7.1.30). Catalysed by glycerol kinase: glpK (Cp106_0095).
Glycerone => Glycerone phosphate. Phosphoenolpyruvate + Glycerone <=> Pyruvate + Glycerone phosphate (R01012, EC 2.7.1.121). Catalysed by phosphoenolpyruvate---glycerone phosphotransferase subunit DhaK: dhaK (Cp106_1042); phosphoenolpyruvate---glycerone phosphotransferase subunit DhaL: dhaL (Cp106_1041); phosphoenolpyruvate---glycerone phosphotransferase subunit DhaM: levD (Cp106_1040).
D-Glycerate => 2-Phospho-D-glycerate. D-Glycerate + ATP <=> 2-Phospho-D-glycerate + ADP (R08572, EC 2.7.1.165). Catalysed by glycerate 2-kinase: glxK (Cp106_1322).
